Organism: Homo sapiens
Category: Metabolic

Summary:
A triglyceride (TG, triacylglycerol, TAG, or triacylglyceride) is an ester derived from glycerol and three fatty acids. Triglycerides are the main constituents of body fat in humans and other animals, as well as vegetable fat. They are also present in the blood to enable the bidirectional transference of adipose fat and blood glucose from the liver, and are a major component of human skin oils. (Wikipedia) De novo biosynthesis of triglycerides is also known as the phosphatidic acid pathway, and it is mainly associated with the liver and adipose tissue. All membrane-localized enzymes are coloured dark green in the image. First, dihydroxyacetone phosphate (or glycerone phosphate) from glycolysis is used by the cytosolic enzyme glycerol-3-phosphate dehydrogenase [NAD(+)] to synthesize sn-glycerol 3-phosphate. Second, the mitochondrial outer membrane enzyme glycerol-3-phosphate acyltransferase esterifies an acyl-group to the sn-1 position of sn-glycerol 3-phosphate to form 1-acyl-sn-glycerol 3-phosphate (lysophosphatidic acid or LPA). The next three steps are localized to the endoplasmic reticulum membrane. The enzyme 1-acyl-sn-glycerol-3-phosphate acyltransferase converts LPA into phosphatidic acid (1,2-diacyl-sn-glycerol 3-phosphate) by esterifying an acyl-group to the sn-2 position of the glycerol backbone. Next, magnesium-dependent phosphatidate phosphatase catalyzes the conversion of phosphatidic acid into diacylglycerol. Last, the enzyme diacylglycerol O-acyltransferase synthesizes triacylglycerol from diacylglycerol and a fatty acyl-CoA.

Reactions:
1. NADH + Dihydroxyacetone phosphate + Hydrogen Ion => NAD + Glycerol 3-phosphate; catalysed by Glycerol-3-phosphate dehydrogenase [NAD(+)], cytoplasmic (GPD1)
2. Docosadienoyl-CoA + Glycerol 3-phosphate => Coenzyme A + LPA(22:2(13Z,16Z)/0:0); catalysed by Glycerol-3-phosphate acyltransferase 1, mitochondrial (GPAM)
3. Docosahexaenoyl-CoA + LPA(22:2(13Z,16Z)/0:0) => Coenzyme A + PA(22:2(13Z,16Z)/22:6(4Z,7Z,10Z,13Z,16Z,19Z)); catalysed by 1-acyl-sn-glycerol-3-phosphate acyltransferase alpha (AGPAT1)
4. Water + PA(22:2(13Z,16Z)/22:6(4Z,7Z,10Z,13Z,16Z,19Z)) => Phosphate + DG(22:2(13Z,16Z)/22:6(4Z,7Z,10Z,13Z,16Z,19Z)/0:0); catalysed by Phosphatidate phosphatase LPIN1 (LPIN1)
5. Eicosapentaenoyl-CoA + DG(22:2(13Z,16Z)/22:6(4Z,7Z,10Z,13Z,16Z,19Z)/0:0) => Coenzyme A + TG(22:2(13Z,16Z)/22:6(4Z,7Z,10Z,13Z,16Z,19Z)/20:5(5Z,8Z,11Z,14Z,17Z)); catalysed by Diacylglycerol O-acyltransferase 1 (DGAT1)

Linked pathways:
Glycolysis via Dihydroxyacetone phosphate

Proteins:
Glycerol-3-phosphate acyltransferase 1, mitochondrial (GPAM, Q9HCL2); Glycerol-3-phosphate dehydrogenase [NAD(+)], cytoplasmic (GPD1, P21695); 1-acyl-sn-glycerol-3-phosphate acyltransferase alpha (AGPAT1, Q99943); Diacylglycerol O-acyltransferase 1 (DGAT1, O75907); Phosphatidate phosphatase LPIN1 (LPIN1, Q14693)

Metabolites:
Coenzyme A; DG(22:2(13Z,16Z)/22:6(4Z,7Z,10Z,13Z,16Z,19Z)/0:0); Dihydroxyacetone phosphate; Docosadienoyl-CoA; Docosahexaenoyl-CoA; Eicosapentaenoyl-CoA; Glycerol 3-phosphate; Hydrogen Ion; LPA(22:2(13Z,16Z)/0:0); NAD; NADH; PA(22:2(13Z,16Z)/22:6(4Z,7Z,10Z,13Z,16Z,19Z)); Phosphate; TG(22:2(13Z,16Z)/22:6(4Z,7Z,10Z,13Z,16Z,19Z)/20:5(5Z,8Z,11Z,14Z,17Z)); Water

References:
PMID 18238778, PMID 21873652, PMID 16214399, PMID 8944226, PMID 24549054, PMID 7772607, PMID 14702039, PMID 17974005

Pathway: De Novo Triacylglycerol Biosynthesis TG(22:2(13Z,16Z)/22:6(4Z,7Z,10Z,13Z,16Z,19Z)/20:5(5Z,8Z,11Z,14Z,17Z)) (SMP0025216, PW026091)